A KEGG organism pathway
Organism: Mycobacterium tuberculosis KZN 1435 (Prokaryotes > Bacteria > Actinomycetota > Mycobacterium)
The steps and any description are KEGG's general ones. This genome's genes are matched to them by orthology.

## Reactions
Cephalosporin C => (7R)-7-(5-Carboxy-5-oxopentanoyl)aminocephalosporinate. Cephalosporin C + H2O + Oxygen <=> (7R)-7-(5-Carboxy-5-oxopentanoyl)aminocephalosporinate + Ammonia + Hydrogen peroxide (R07400, EC 1.4.3.3). Catalysed by D-amino-acid oxidase: TBMG_02087.
Penicillin => Penicilloic acid. Penicillin + H2O <=> Penicilloic acid (R06363, EC 3.5.2.6). Catalysed by beta-lactamase class A: TBMG_01913.

This pathway is Penicillin and cephalosporin biosynthesis - Mycobacterium tuberculosis KZN 1435.
KEGG pathway mtb00311
Class: Metabolism > Biosynthesis of other secondary metabolites

Penicillins (Penams) and cephalosporins (cephems) are beta-lactam antibiotics containing 6-aminopenicillanate (6-APA) and 7-aminocephalosporanate (7-ACA) nuclei, respectively. 6-APA and 7-ACA are key intermediates for a variety of semisynthetic penicillin and cephalosporin derivatives. Penicillins are produced only by fungi, while cephalosporins (including cephamycins) are produced by fungi and bacteria. Both antibiotics are synthesized from L-2-aminoadipate, L-cysteine and L-valine through a common pathway. It starts with the condensation of these three amino acids by the non-ribosomal peptide synthetase to form the tripeptide delta-(L-2-aminoadipyl)-L-cysteinyl-D-valine (ACV). The linear ACV tripeptide is then converted to bicyclic isopenicillin N by isopenicillin N synthase, in which the beta-lactam ring is formed. Isopenicillin N is the branch point of penicillin and cephalosporin pathways.
